# Base excision repair - Synechococcus elongatus UTEX 2973
KEGG pathway syu03410
Organism: Synechococcus elongatus UTEX 2973 (Prokaryotes > Bacteria > Cyanobacteriota > Synechococcus)
Projected from a reference pathway through KEGG orthologs, so not all of it need apply to this organism.
Class: Genetic Information Processing > Replication and repair

Base excision repair (BER) is the predominant DNA damage repair pathway for the processing of small base lesions, derived from oxidation and alkylation damages. BER is normally defined as DNA repair initiated by lesion-specific DNA glycosylases and completed by either of the two sub-pathways: short-patch BER where only one nucleotide is replaced and long-patch BER where 2-13 nucleotides are replaced. Each sub-pathway of BER relies on the formation of protein complexes that assemble at the site of the DNA lesion and facilitate repair in a coordinated fashion. This process of complex formation appears to provide an increase in specificity and efficiency to the BER pathway, thereby facilitating the maintenance of genome integrity by preventing the accumulation of highly toxic repair intermediates.

Genes:
* M744_00730: endonuclease III [K10773; EC 3.2.2.-, 4.2.99.18]
* M744_13445: adenine glycosylase [K03575; EC 3.2.2.31]
* M744_13465: 3-methyladenine DNA glycosylase [K03652; EC 3.2.2.21]
* M744_10005: formamidopyrimidine-DNA glycosylase [K10563; EC 3.2.2.23, 4.2.99.18]
* M744_03495: DNA polymerase [K21929; EC 3.2.2.27]
* M744_03135: exodeoxyribonuclease III [K01142; EC 3.1.11.2]
* M744_00375: single-stranded DNA-binding protein [K07462; EC 3.1.-.-]
* M744_07005: single-stranded DNA exonuclease [K07462; EC 3.1.-.-]
* ligA (M744_01635): NAD-dependent DNA ligase LigA [K01972; EC 6.5.1.2]
